v4.1.2 (Halion1/dFBA-Y.lipo): Glycerolipid metabolism
Organism: Yarrowia lipolytica
31 reactions and 29 genes.

reaction | equation | compartment | EC | gene rule | PMID
aldehyde dehydrogenase (2-methylbutanol, NADP) | 2-methylbutanal + H+ + NADPH → 2-methylbutanol + NADP(+) | cytoplasm | 1.1.1.-, 1.1.1.2 | YALI0A15906g or YALI0B07117g or YALI0B21780g or YALI0C09119g or YALI0C13508g or YALI0D04092g or YALI0E18348g or YALI0F06974g or YALI0F18590g | 12210903, 12423374
aldehyde dehydrogenase (acetaldehyde, NADP) | acetaldehyde + H2O + NADP(+) → acetate + 2 H+ + NADPH | cytoplasm | 1.2.1.4 | YALI0C03025g or YALI0D07942g or YALI0E00264g or YALI0F04444g | 15256563
aldehyde dehydrogenase (indole-3-acetaldehyde, NADP) | H2O + indol-3-ylacetaldehyde + NADP(+) → 2 H+ + indole-3-acetate + NADPH | cytoplasm | 1.2.1.4 | YALI0C03025g or YALI0D07942g or YALI0E00264g or YALI0F04444g | -
glycerol dehydrogenase (NADP-dependent) | glycerol + NADP(+) → H+ + NADPH + glycerone | cytoplasm | 1.1.1.156 | YALI0A15906g or YALI0B07117g or YALI0B21780g or YALI0C09119g or YALI0C13508g or YALI0D04092g or YALI0E18348g or YALI0F06974g or YALI0F18590g | 11113971
dihydroxyacetone kinase | ATP + glycerone → ADP + dihydroxyacetone phosphate + H+ | cytoplasm | 2.7.1.28, 2.7.1.29 | YALI0E20691g or YALI0F09273g | -
aldehyde dehydrogenase (acetylaldehyde, NAD) | acetaldehyde + H2O + NAD → acetate + 2 H+ + NADH | mitochondrion | 1.2.1.5 | YALI0C03025g or YALI0D07942g or YALI0E00264g or YALI0F04444g | 15256563
aldehyde dehydrogenase (acetylaldehyde, NADP) | acetaldehyde + H2O + NADP(+) → acetate + 2 H+ + NADPH | mitochondrion | 1.2.1.5 | YALI0C03025g or YALI0D07942g or YALI0E00264g or YALI0F04444g | 15256563
aldehyde dehydrogenase (indole-3-acetaldehyde, NAD) | H2O + indol-3-ylacetaldehyde + NAD → 2 H+ + indole-3-acetate + NADH | mitochondrion | 1.2.1.5 | YALI0C03025g or YALI0D07942g or YALI0E00264g or YALI0F04444g | -
aldehyde dehydrogenase (indole-3-acetaldehyde, NADP) | H2O + indol-3-ylacetaldehyde + NADP(+) → 2 H+ + indole-3-acetate + NADPH | mitochondrion | 1.2.1.5 | YALI0C03025g or YALI0D07942g or YALI0E00264g or YALI0F04444g | 9675847
Aminobutyraldehyde dehydrogenase | 4-aminobutanal + H2O + NAD → gamma-aminobutyrate + 2 H+ + NADH | mitochondrion | 1.2.1.5 | YALI0C03025g or YALI0D07942g or YALI0E00264g or YALI0F04444g | -
diacylglycerol pyrophosphate phosphatase | H2O + phosphatidate → phosphate + diglyceride | endoplasmic reticulum membrane | 3.1.3.4 | YALI0D27016g | -
diacylglycerol acyltransferase | acyl-CoA + diglyceride → CoA + triglyceride | endoplasmic reticulum membrane | 2.3.1.20 | YALI0E32769g | -
PE diacylglycerol acyltransferase | phosphatidylethanolamine + diglyceride ⇌ triglyceride + 1-acylglycerophosphoethanolamine | endoplasmic reticulum membrane | 2.3.1.158 | YALI0E16797g | 22345606
PC diacylglycerol acyltransferase | phosphatidylcholine + diglyceride ⇌ triglyceride + 1-acylglycerophosphocholine | endoplasmic reticulum membrane | 2.3.1.158 | YALI0E16797g | 22345606
diacylglycerol pyrophosphate phosphatase | H2O + phosphatidate → phosphate + diglyceride | Golgi membrane | 3.1.3.4 | YALI0B14531g | -
glycerol kinase | ATP + glycerol → ADP + glycerol 3-phosphate + H+ | cytoplasm | 2.7.1.30 | YALI0F00484g | -
glycerol-3-phosphate/dihydroxyacetone phosphate acyltransferase | glycerol 3-phosphate + acyl-CoA → CoA + 1-acyl-sn-glycerol 3-phosphate | lipid particle | 2.3.1.15 | YALI0C00209g | -
DGPP phosphatase | H2O + 1,2-diacylglycerol 3-diphosphate → phosphate + H+ + phosphatidate | vacuolar membrane | 3.1.3.4, 3.1.3.81 | YALI0B14531g | 22345606
diacylglycerol pyrophosphate phosphatase | H2O + phosphatidate → phosphate + diglyceride | vacuolar membrane | 3.1.3.4 | YALI0B14531g | -
lysoPA phosphatase, vacuolar membrane | H2O + 1-acyl-sn-glycerol 3-phosphate → phosphate + 1-monoglyceride | vacuolar membrane | 3.1.3.4, 3.1.3.81 | YALI0B14531g | 22345606
DAG lipase, mitochondrion | H2O + diglyceride → H+ + 1-monoglyceride + fatty acid | mitochondrion | 3.1.1.3 | YALI0E31515g | 22345606
PC phospholipase A2, lipid particle | H2O + phosphatidylcholine → H+ + fatty acid + 1-acylglycerophosphocholine | lipid particle | 3.1.1.3 | YALI0F10010g | 22345606
extracellular tributyrin hydrolysis | H2O + tributyrin → butyrate + dibutyrin | extracellular | 3.1.1.3 | YALI0A20350g | -
extracellular dibutyrin hydrolysis | H2O + dibutyrin → butyrate + monobutyrate | extracellular | 3.1.1.34 | YALI0A20350g | -
extracellular monobutyrate hydrolysis | H2O + monobutyrate → glycerol + butyrate | extracellular | - | YALI0D19184g and YALI0B09361g | -
diacylglycerol acyltransferase | acyl-CoA + diglyceride ⇌ CoA + triglyceride | lipid particle | 2.3.1.20 | YALI0E32769g | -
triacylglycerol lipase | H2O + triglyceride → H+ + fatty acid + diglyceride | lipid particle | 3.1.1.3 | YALI0D17534g or YALI0F10010g | -
DAG lipase, lipid particle | H2O + diglyceride → H+ + fatty acid + 1-monoglyceride | lipid particle | 3.1.1.3 | YALI0D16379g | 22345606
MAG lipase | H2O + 1-monoglyceride → H+ + glycerol + fatty acid | lipid particle | 3.1.1.23 | YALI0C14520g | 22345606
lysoPE acyltransferase, lipid particle | acyl-CoA + 1-acylglycerophosphoethanolamine → CoA + phosphatidylethanolamine | lipid particle | 3.1.1.3 | YALI0D16379g | 20016004
PE phospholipase A2, lipid particle | H2O + phosphatidylethanolamine → H+ + fatty acid + 1-acylglycerophosphoethanolamine | lipid particle | 3.1.1.3 | YALI0F10010g | 22345606

Genes: YALI0A15906g, YALI0B07117g, YALI0B21780g, YALI0C09119g, YALI0C13508g, YALI0D04092g, YALI0E18348g, YALI0F06974g, YALI0F18590g, YALI0C03025g, YALI0D07942g, YALI0E00264g, YALI0F04444g, YALI0E32769g, YALI0D27016g, YALI0B14531g, YALI0E20691g, YALI0F09273g, YALI0F00484g, YALI0C00209g, YALI0D17534g, YALI0F10010g, YALI0E16797g, YALI0D16379g, YALI0E31515g, YALI0C14520g, YALI0A20350g, YALI0D19184g, YALI0B09361g